A KEGG organism pathway
Organism: Bradyrhizobium sp. SK17 (Prokaryotes > Bacteria > Alphaproteobacteria > Bradyrhizobium) (part 3 of 10)
Genes are placed on KEGG's reference pathway by orthology. The organism may not use every step.

[Reaction sequence 17]
(4) Nicotinate D-ribonucleotide <=> Deamino-NAD+. ATP + Nicotinate D-ribonucleotide <=> Diphosphate + Deamino-NAD+ (R03005, EC 2.7.7.18). Catalysed by nicotinate-nucleotide adenylyltransferase: CWS35_07285.
(5) Deamino-NAD+ <=> NAD+. ATP + Deamino-NAD+ + Ammonia <=> AMP + Diphosphate + NAD+ (R00189, EC 6.3.1.5). Catalysed by NAD+ synthase: CWS35_28420.

[Reaction sequence 18]
(1) Chorismate <=> Anthranilate. Chorismate + Ammonia <=> Anthranilate + Pyruvate + H2O (R00985, EC 4.1.3.27). Catalysed by anthranilate synthase: CWS35_14405. Alternatively: Chorismate + L-Glutamine <=> Anthranilate + Pyruvate + L-Glutamate (R00986, EC 4.1.3.27). Catalysed by anthranilate synthase: CWS35_14405.
(2) Anthranilate <=> N-(5-Phospho-D-ribosyl)anthranilate. N-(5-Phospho-D-ribosyl)anthranilate + Diphosphate <=> Anthranilate + 5-Phospho-alpha-D-ribose 1-diphosphate (R01073, EC 2.4.2.18). Catalysed by anthranilate phosphoribosyltransferase: trpD (CWS35_25700).
(3) N-(5-Phospho-D-ribosyl)anthranilate <=> 1-(2-Carboxyphenylamino)-1-deoxy-D-ribulose 5-phosphate (R03509, EC 5.3.1.24). Catalysed by phosphoribosylanthranilate isomerase: CWS35_05610.
(4) 1-(2-Carboxyphenylamino)-1-deoxy-D-ribulose 5-phosphate <=> Indoleglycerol phosphate. 1-(2-Carboxyphenylamino)-1-deoxy-D-ribulose 5-phosphate <=> Indoleglycerol phosphate + CO2 + H2O (R03508, EC 4.1.1.48). Catalysed by indole-3-glycerol phosphate synthase: CWS35_25705.
(5) Indoleglycerol phosphate <=> L-Tryptophan. L-Serine + Indoleglycerol phosphate <=> L-Tryptophan + D-Glyceraldehyde 3-phosphate + H2O (R02722, EC 4.2.1.20). Catalysed by tryptophan synthase alpha chain: CWS35_05600; tryptophan synthase beta chain: trpB (CWS35_05605).

[Reaction sequence 19]
(1) L-Glutamate <=> N-Acetyl-L-glutamate. Acetyl-CoA + L-Glutamate <=> CoA + N-Acetyl-L-glutamate (R00259, EC 2.3.1.1). Catalysed by glutamate N-acetyltransferase / amino-acid N-acetyltransferase: CWS35_04290.
(2) N-Acetyl-L-glutamate <=> N-Acetyl-L-glutamate 5-phosphate. ATP + N-Acetyl-L-glutamate <=> ADP + N-Acetyl-L-glutamate 5-phosphate (R02649, EC 2.7.2.8). Catalysed by acetylglutamate kinase: argB (CWS35_09350).
(3) N-Acetyl-L-glutamate 5-phosphate <=> N-Acetyl-L-glutamate 5-semialdehyde. N-Acetyl-L-glutamate 5-semialdehyde + Orthophosphate + NADP+ <=> N-Acetyl-L-glutamate 5-phosphate + NADPH + H+ (R03443, EC 1.2.1.38). Catalysed by N-acetyl-gamma-glutamyl-phosphate reductase: CWS35_23345, argC (CWS35_23350).
(4) N-Acetyl-L-glutamate 5-semialdehyde <=> N-Acetylornithine. N-Acetylornithine + 2-Oxoglutarate <=> N-Acetyl-L-glutamate 5-semialdehyde + L-Glutamate (R02283, EC 2.6.1.11). Catalysed by acetylornithine/N-succinyldiaminopimelate aminotransferase: CWS35_10255, CWS35_24380.
(5) N-Acetylornithine <=> L-Ornithine. N-Acetylornithine + H2O <=> Acetate + L-Ornithine (R00669, EC 3.5.1.16). Catalysed by acetylornithine deacetylase: CWS35_20145, argE (CWS35_20460), CWS35_22570, CWS35_29990. Alternatively: N-Acetylornithine + L-Glutamate <=> L-Ornithine + N-Acetyl-L-glutamate (R02282, EC 2.3.1.35). Catalysed by glutamate N-acetyltransferase / amino-acid N-acetyltransferase: CWS35_04290.

[Reaction sequence 20]
(1) Acetyl-CoA + Oxaloacetate <=> Citrate. Reaction R00351 (CWS35_04135, CWS35_04140, gltA), as in step 1 of reaction sequence 4.
(2) Citrate <=> cis-Aconitate. Reaction R01325 (acnA), as in step 2 of reaction sequence 4.
(3) cis-Aconitate <=> Isocitrate. Reaction R01900 (acnA), as in step 2 of reaction sequence 4.
(4) Isocitrate <=> Glyoxylate. Isocitrate <=> Succinate + Glyoxylate (R00479, EC 4.1.3.1). Catalysed by isocitrate/methylisocitrate lyase: CWS35_14815.
(5) Acetyl-CoA + Glyoxylate <=> (S)-Malate. (S)-Malate + CoA <=> Acetyl-CoA + H2O + Glyoxylate (R00472, EC 2.3.3.9). Catalysed by malate synthase: CWS35_01975.
(6) (S)-Malate <=> Oxaloacetate. Reaction R00342 (mdh), as in step 10 of reaction sequence 4.

[Reaction sequence 21]
(1) L-Aspartate <=> 4-Phospho-L-aspartate. Reaction R00480 (CWS35_04360), as in step 1 of reaction sequence 11.
(2) 4-Phospho-L-aspartate <=> L-Aspartate 4-semialdehyde. Reaction R02291 (CWS35_06925, CWS35_23995), as in step 2 of reaction sequence 11.
(3) L-Aspartate 4-semialdehyde <=> L-Homoserine. L-Homoserine + NAD+ <=> L-Aspartate 4-semialdehyde + NADH + H+ (R01773, EC 1.1.1.3). Catalysed by homoserine dehydrogenase: CWS35_23380. Alternatively: L-Homoserine + NADP+ <=> L-Aspartate 4-semialdehyde + NADPH + H+ (R01775, EC 1.1.1.3). Catalysed by homoserine dehydrogenase: CWS35_23380.
(4) L-Homoserine <=> O-Phospho-L-homoserine. ATP + L-Homoserine <=> ADP + O-Phospho-L-homoserine (R01771, EC 2.7.1.39). Catalysed by homoserine kinase type II: CWS35_10760.
(5) O-Phospho-L-homoserine <=> L-Threonine. O-Phospho-L-homoserine + H2O <=> L-Threonine + Orthophosphate (R01466, EC 4.2.3.1). Catalysed by threonine synthase: CWS35_07485, CWS35_10310, CWS35_25550.

[Reaction sequence 22]
(1) D-Glucose 1-phosphate <=> ADP-glucose. ATP + D-Glucose 1-phosphate <=> Diphosphate + ADP-glucose (R00948, EC 2.7.7.27). Catalysed by glucose-1-phosphate adenylyltransferase: glgC (CWS35_15005).
(2) ADP-glucose <=> Amylose. ADP-glucose + Amylose <=> ADP + Amylose (R02421, EC 2.4.1.21). Catalysed by starch synthase: CWS35_15000, CWS35_17120.
(3) Amylose <=> Starch (R02110, EC 2.4.1.18). Catalysed by 1,4-alpha-glucan branching enzyme: CWS35_34460.
(4) Starch <=> Maltodextrin. Starch + n H2O <=> (n+1) Maltodextrin (R11261, EC 3.2.1.68). Catalysed by isoamylase: glgX (CWS35_09750), glgX (CWS35_34465).
(5) Maltodextrin <=> 1-alpha-D-[(1->4)-alpha-D-Glucosyl](n-1)-alpha-D-glucopyranoside (R01824, EC 5.4.99.15). Catalysed by (1->4)-alpha-D-glucan 1-alpha-D-glucosylmutase: treY (CWS35_34475).
(6) 1-alpha-D-[(1->4)-alpha-D-Glucosyl](n-1)-alpha-D-glucopyranoside <=> alpha,alpha-Trehalose. 1-alpha-D-[(1->4)-alpha-D-Glucosyl](n-1)-alpha-D-glucopyranoside + H2O <=> alpha,alpha-Trehalose + Maltodextrin (R11256, EC 3.2.1.141). Catalysed by maltooligosyltrehalose trehalohydrolase: treZ (CWS35_34470).

[Reaction sequence 23]
(1) UDP <=> dUDP. Reaction R02018 (CWS35_13430, CWS35_22925, CWS35_13435), as in step 7 of reaction sequence 13.
(2) dUDP <=> dUTP. Reaction R02331 (CWS35_22355), as in step 8 of reaction sequence 13.
(3) dUTP <=> dUMP. dUTP + H2O <=> dUMP + Diphosphate (R02100, EC 3.6.1.23). Catalysed by dUTP diphosphatase: CWS35_05530.
(4) dUMP <=> dTMP. dUMP + 5,10-Methylenetetrahydrofolate <=> Dihydrofolate + dTMP (R02101, EC 2.1.1.45). Catalysed by thymidylate synthase: CWS35_33205.
(5) dTMP <=> dTDP. ATP + dTMP <=> ADP + dTDP (R02094, EC 2.7.4.9). Catalysed by dTMP kinase: CWS35_24745.
(6) dTDP <=> dTTP. ATP + dTDP <=> ADP + dTTP (R02093, EC 2.7.4.6). Catalysed by nucleoside-diphosphate kinase: CWS35_22355.

[Reaction sequence 24 (genes listed for only part of it)]
(1) AMP <=> IMP. Reaction R00181. No gene is listed for this step.
(2) IMP <=> Inosine. IMP + H2O <=> Inosine + Orthophosphate (R01126, EC 3.1.3.5). Catalysed by 5'-nucleotidase: CWS35_15470; 5'/3'-nucleotidase: CWS35_23770.
(3) From the substrate of step 1: AMP <=> Adenosine. AMP + H2O <=> Adenosine + Orthophosphate (R00183, EC 3.1.3.5). Catalysed by 5'-nucleotidase: CWS35_15470; 5'/3'-nucleotidase: CWS35_23770.
(4) Adenosine <=> Inosine. Adenosine + H2O <=> Inosine + Ammonia (R01560, EC 3.5.4.4). Catalysed by purine-nucleoside/S-methyl-5'-thioadenosine phosphorylase / adenosine deaminase: CWS35_36900.
(5) Inosine <=> Hypoxanthine. Inosine + Orthophosphate <=> Hypoxanthine + alpha-D-Ribose 1-phosphate (R01863, EC 2.4.2.1). Catalysed by purine-nucleoside/S-methyl-5'-thioadenosine phosphorylase / adenosine deaminase: CWS35_36900.
(6) Hypoxanthine <=> Xanthine. Hypoxanthine + NAD+ + H2O <=> Xanthine + NADH + H+ (R01768, EC 1.17.1.4). Catalysed by xanthine dehydrogenase YagR molybdenum-binding subunit: CWS35_15490, CWS35_34935; xanthine dehydrogenase YagS FAD-binding subunit: CWS35_15485, CWS35_34940, CWS35_36730; xanthine dehydrogenase YagT iron-sulfur-binding subunit: CWS35_15480, CWS35_34945.
(7) Xanthine <=> Urate. Xanthine + NAD+ + H2O <=> Urate + NADH + H+ (R02103, EC 1.17.1.4). Catalysed by xanthine dehydrogenase YagR molybdenum-binding subunit: CWS35_15490, CWS35_34935; xanthine dehydrogenase YagS FAD-binding subunit: CWS35_15485, CWS35_34940, CWS35_36730; xanthine dehydrogenase YagT iron-sulfur-binding subunit: CWS35_15480, CWS35_34945.

[Reaction sequence 25]
(1) IMP <=> Xanthosine 5'-phosphate. IMP + NAD+ + H2O <=> Xanthosine 5'-phosphate + NADH + H+ (R01130, EC 1.1.1.205). Catalysed by IMP dehydrogenase: CWS35_27605.
(2) Xanthosine 5'-phosphate <=> GMP. ATP + Xanthosine 5'-phosphate + Ammonia <=> AMP + Diphosphate + GMP (R01230, EC 6.3.5.2). Catalysed by GMP synthase (glutamine-hydrolysing): CWS35_06650, CWS35_17260, guaA (CWS35_27550). Alternatively: ATP + Xanthosine 5'-phosphate + L-Glutamine + H2O <=> AMP + Diphosphate + GMP + L-Glutamate (R01231, EC 6.3.5.2). Catalysed by GMP synthase (glutamine-hydrolysing): CWS35_06650, CWS35_17260, guaA.
(3) GMP <=> GDP. ATP + GMP <=> ADP + GDP (R00332, EC 2.7.4.8). Catalysed by guanylate kinase: CWS35_22265.
(4) GDP <=> GTP. ATP + GDP <=> ADP + GTP (R00330, EC 2.7.4.6). Catalysed by nucleoside-diphosphate kinase: CWS35_22355.

[Reaction sequence 26]
(1) UMP <=> UDP. ATP + UMP <=> ADP + UDP (R00158, EC 2.7.4.22). Catalysed by uridylate kinase: CWS35_25890.
(2) UDP <=> UTP. ATP + UDP <=> ADP + UTP (R00156, EC 2.7.4.6). Catalysed by nucleoside-diphosphate kinase: CWS35_22355.
(3) UTP <=> CTP. ATP + UTP + Ammonia <=> ADP + Orthophosphate + CTP (R00571, EC 6.3.4.2). Catalysed by CTP synthase: CWS35_25670. Alternatively: ATP + UTP + L-Glutamine + H2O <=> ADP + Orthophosphate + CTP + L-Glutamate (R00573, EC 6.3.4.2). Catalysed by CTP synthase: CWS35_25670.
(4) CTP <=> CDP. ATP + CDP <=> ADP + CTP (R00570, EC 2.7.4.6). Catalysed by nucleoside-diphosphate kinase: CWS35_22355.

[Reaction sequence 27]
(1) Pantothenate <=> D-4'-Phosphopantothenate. ATP + Pantothenate <=> ADP + D-4'-Phosphopantothenate (R03018, EC 2.7.1.33). Catalysed by type I pantothenate kinase: CWS35_06080, CWS35_29740.
(2) D-4'-Phosphopantothenate <=> (R)-4'-Phosphopantothenoyl-L-cysteine. CTP + D-4'-Phosphopantothenate + L-Cysteine <=> CMP + Diphosphate + (R)-4'-Phosphopantothenoyl-L-cysteine (R04231, EC 6.3.2.5). Catalysed by phosphopantothenoylcysteine decarboxylase / phosphopantothenate---cysteine ligase: coaBC (CWS35_05525).
(3) (R)-4'-Phosphopantothenoyl-L-cysteine <=> Pantetheine 4'-phosphate. (R)-4'-Phosphopantothenoyl-L-cysteine <=> Pantetheine 4'-phosphate + CO2 (R03269, EC 4.1.1.36). Catalysed by phosphopantothenoylcysteine decarboxylase / phosphopantothenate---cysteine ligase: coaBC.
(4) Pantetheine 4'-phosphate <=> Dephospho-CoA. ATP + Pantetheine 4'-phosphate <=> Diphosphate + Dephospho-CoA (R03035, EC 2.7.7.3). Catalysed by pantetheine-phosphate adenylyltransferase: CWS35_23970.
(5) Dephospho-CoA <=> CoA. ATP + Dephospho-CoA <=> ADP + CoA (R00130, EC 2.7.1.24). Catalysed by dephospho-CoA kinase: CWS35_06165.

[Reaction sequence 28]
(1) Pimeloyl-[acyl-carrier protein] <=> 8-Amino-7-oxononanoate. Pimeloyl-[acyl-carrier protein] + L-Alanine <=> 8-Amino-7-oxononanoate + Acyl-carrier protein + CO2 (R10124, EC 2.3.1.47). Catalysed by 8-amino-7-oxononanoate synthase: CWS35_04890.
(2) New starting compound: Pimeloyl-CoA <=> 8-Amino-7-oxononanoate. Pimeloyl-CoA + L-Alanine <=> 8-Amino-7-oxononanoate + CoA + CO2 (R03210, EC 2.3.1.47). Catalysed by 8-amino-7-oxononanoate synthase: CWS35_04890.
(3) 8-Amino-7-oxononanoate <=> 7,8-Diaminononanoate. S-Adenosyl-L-methionine + 8-Amino-7-oxononanoate <=> S-Adenosyl-4-methylthio-2-oxobutanoate + 7,8-Diaminononanoate (R03231, EC 2.6.1.62). Catalysed by adenosylmethionine---8-amino-7-oxononanoate aminotransferase: CWS35_04880.
(4) 7,8-Diaminononanoate <=> Dethiobiotin. ATP + 7,8-Diaminononanoate + CO2 <=> ADP + Orthophosphate + Dethiobiotin (R03182, EC 6.3.3.3). Catalysed by dethiobiotin synthetase: CWS35_04885.
(5) Dethiobiotin <=> Biotin. Dethiobiotin + Sulfur donor + 2 S-Adenosyl-L-methionine + 2 e- + 2 H+ <=> Biotin + 2 L-Methionine + 2 5'-Deoxyadenosine (R01078, EC 2.8.1.6). Catalysed by biotin synthase: bioB (CWS35_04895).

[Reaction sequence 29]
(1) GTP <=> (8S)-3',8-Cyclo-7,8-dihydroguanosine 5'-triphosphate. GTP + S-Adenosyl-L-methionine + Reduced acceptor <=> (8S)-3',8-Cyclo-7,8-dihydroguanosine 5'-triphosphate + 5'-Deoxyadenosine + L-Methionine + Acceptor (R09394, EC 4.1.99.22). Catalysed by GTP 3',8-cyclase: CWS35_28505.
(2) (8S)-3',8-Cyclo-7,8-dihydroguanosine 5'-triphosphate <=> Precursor Z. (8S)-3',8-Cyclo-7,8-dihydroguanosine 5'-triphosphate + H2O <=> Precursor Z + Diphosphate (R11372, EC 4.6.1.17). Catalysed by cyclic pyranopterin monophosphate synthase: moaC (CWS35_25710).
(3) Precursor Z <=> Molybdopterin. Precursor Z + 2 Thiocarboxy-[sulfur-carrier protein] <=> Molybdopterin + 2 Sulfur-carrier protein (R09395, EC 2.8.1.12). Catalysed by molybdopterin synthase catalytic subunit: CWS35_37035.
(4) Molybdopterin <=> Adenylated molybdopterin. ATP + Molybdopterin <=> Diphosphate + Adenylated molybdopterin (R09726, EC 2.7.7.75). Catalysed by molybdopterin adenylyltransferase: moaB (CWS35_14505).
(5) Adenylated molybdopterin <=> Molybdoenzyme molybdenum cofactor. Adenylated molybdopterin + Molybdate <=> Molybdoenzyme molybdenum cofactor + AMP + H2O (R09735, EC 2.10.1.1). Catalysed by molybdopterin molybdotransferase: CWS35_21360, CWS35_25775, CWS35_34605, CWS35_34610.

[Reaction sequence 30]
(1) UDP-N-acetyl-alpha-D-glucosamine <=> UDP-N-acetyl-2-amino-2-deoxy-D-glucuronate. UDP-N-acetyl-alpha-D-glucosamine + 2 NAD+ + H2O <=> UDP-N-acetyl-2-amino-2-deoxy-D-glucuronate + 2 NADH + 2 H+ (R00421, EC 1.1.1.136). Catalysed by UDP-N-acetyl-D-glucosamine dehydrogenase: CWS35_31805.
(2) UDP-N-acetyl-2-amino-2-deoxy-D-glucuronate <=> UDP-2-acetamido-2-deoxy-alpha-D-ribo-hex-3-uluronate. UDP-N-acetyl-2-amino-2-deoxy-D-glucuronate + NAD+ <=> UDP-2-acetamido-2-deoxy-alpha-D-ribo-hex-3-uluronate + NADH + H+ (R10140, EC 1.1.1.335). Catalysed by UDP-N-acetyl-2-amino-2-deoxyglucuronate dehydrogenase: CWS35_31850; UDP-N-acetyl-2-amino-2-deoxyglucuronate dehydrogenase: CWS35_31765.
(3) UDP-2-acetamido-2-deoxy-alpha-D-ribo-hex-3-uluronate <=> UDP-2-acetamido-3-amino-2,3-dideoxy-alpha-D-glucuronate. UDP-2-acetamido-2-deoxy-alpha-D-ribo-hex-3-uluronate + L-Glutamate <=> UDP-2-acetamido-3-amino-2,3-dideoxy-alpha-D-glucuronate + 2-Oxoglutarate (R10141, EC 2.6.1.98). Catalysed by UDP-2-acetamido-2-deoxy-ribo-hexuluronate aminotransferase: CWS35_31490.
(4) UDP-2-acetamido-3-amino-2,3-dideoxy-alpha-D-glucuronate <=> UDP-2,3-diacetamido-2,3-dideoxy-alpha-D-glucuronate. Acetyl-CoA + UDP-2-acetamido-3-amino-2,3-dideoxy-alpha-D-glucuronate <=> CoA + UDP-2,3-diacetamido-2,3-dideoxy-alpha-D-glucuronate (R10100, EC 2.3.1.201). Catalysed by UDP-2-acetamido-3-amino-2,3-dideoxy-glucuronate N-acetyltransferase: CWS35_31845.
(5) UDP-2,3-diacetamido-2,3-dideoxy-alpha-D-glucuronate <=> UDP-2,3-diacetamido-2,3-dideoxy-alpha-D-mannuronate (R09600, EC 5.1.3.23). Catalysed by UDP-GlcNAc3NAcA epimerase: CWS35_31810.

[Reaction sequence 31]
(1) IMP <=> N6-(1,2-Dicarboxyethyl)-AMP. GTP + IMP + L-Aspartate <=> GDP + Orthophosphate + N6-(1,2-Dicarboxyethyl)-AMP (R01135, EC 6.3.4.4). Catalysed by adenylosuccinate synthase: CWS35_12810.
(2) N6-(1,2-Dicarboxyethyl)-AMP <=> AMP. N6-(1,2-Dicarboxyethyl)-AMP <=> Fumarate + AMP (R01083, EC 4.3.2.2). Catalysed by adenylosuccinate lyase: CWS35_30670.
(3) AMP <=> ADP. ATP + AMP <=> 2 ADP (R00127, EC 2.7.4.3). Catalysed by adenylate kinase: CWS35_20695.
(4) ADP <=> ATP. ATP + NDP <=> ADP + Nucleoside triphosphate (R00331, EC 2.7.4.6). Catalysed by nucleoside-diphosphate kinase: CWS35_22355.

[Reaction sequence 32]
(1) Glycine + Lipoylprotein <=> [Protein]-S8-aminomethyldihydrolipoyllysine + CO2 (R03425, EC 1.4.4.2). Catalysed by glycine cleavage system P protein (glycine dehydrogenase): CWS35_30800.
(2) [Protein]-S8-aminomethyldihydrolipoyllysine + Tetrahydrofolate <=> Dihydrolipoylprotein + 5,10-Methylenetetrahydrofolate + Ammonia (R04125, EC 2.1.2.10). Catalysed by glycine cleavage system T protein (aminomethyltransferase): gcvT (CWS35_30790).
(3) Dihydrolipoylprotein <=> Lipoylprotein. Dihydrolipoylprotein + NAD+ <=> Lipoylprotein + NADH + H+ (R03815, EC 1.8.1.4). Catalysed by dihydrolipoyl dehydrogenase: CWS35_07190, lpdA.
(4) From the substrate of step 2: Glycine + Tetrahydrofolate <=> Ammonia + 5,10-Methylenetetrahydrofolate. Glycine + Tetrahydrofolate + NAD+ <=> 5,10-Methylenetetrahydrofolate + Ammonia + CO2 + NADH + H+ (R01221, EC 1.4.1.27). Catalysed by glycine cleavage system P protein (glycine dehydrogenase): CWS35_30800; dihydrolipoyl dehydrogenase: CWS35_07190, lpdA; glycine cleavage system T protein (aminomethyltransferase): gcvT; glycine cleavage system H protein: gcvH (CWS35_30795).

[Reaction sequence 33]
(1) Catechol <=> cis,cis-Muconate. Catechol + Oxygen <=> cis,cis-Muconate (R00817, EC 1.13.11.1). Catalysed by catechol 1,2-dioxygenase: CWS35_15755, CWS35_28635, CWS35_36390.
(2) cis,cis-Muconate <=> (S)-5-Oxo-2,5-dihydrofuran-2-acetate (R06989, EC 5.5.1.1). Catalysed by muconate cycloisomerase: CWS35_28640.
(3) (S)-5-Oxo-2,5-dihydrofuran-2-acetate <=> 2-Oxo-2,3-dihydrofuran-5-acetate (R06990, EC 5.3.3.4). Catalysed by muconolactone D-isomerase: catC (CWS35_28615).
(4) 2-Oxo-2,3-dihydrofuran-5-acetate <=> 3-Oxoadipate. 2-Oxo-2,3-dihydrofuran-5-acetate + H2O <=> 3-Oxoadipate (R02991, EC 3.1.1.24). Catalysed by 3-oxoadipate enol-lactonase: CWS35_27745, pcaD (CWS35_30355).

[Reaction sequence 34]
(1) 3-Methyl-2-oxobutanoic acid + Acetyl-CoA <=> alpha-Isopropylmalate. alpha-Isopropylmalate + CoA <=> Acetyl-CoA + 3-Methyl-2-oxobutanoic acid + H2O (R01213, EC 2.3.3.13). Catalysed by 2-isopropylmalate synthase: CWS35_28395, CWS35_32945.
(2) alpha-Isopropylmalate => (2R,3S)-3-Isopropylmalate. alpha-Isopropylmalate <=> 2-Isopropylmaleate + H2O (R03968, EC 4.2.1.33). Catalysed by 3-isopropylmalate/(R)-2-methylmalate dehydratase large subunit: leuC (CWS35_06990), leuC (CWS35_13585); 3-isopropylmalate/(R)-2-methylmalate dehydratase small subunit: leuD (CWS35_06950), leuD (CWS35_13590). Then: (2R,3S)-3-Isopropylmalate <=> 2-Isopropylmaleate + H2O (R04001, EC 4.2.1.33). Catalysed by 3-isopropylmalate/(R)-2-methylmalate dehydratase large subunit: leuC; 3-isopropylmalate/(R)-2-methylmalate dehydratase small subunit: leuD.
(3) (2R,3S)-3-Isopropylmalate <=> 4-Methyl-2-oxopentanoate. (2R,3S)-3-Isopropylmalate + NAD+ <=> (2S)-2-Isopropyl-3-oxosuccinate + NADH + H+ (R04426, EC 1.1.1.85). Catalysed by 3-isopropylmalate dehydrogenase: leuB (CWS35_06910), leuB (CWS35_13595), CWS35_17160. Then: 4-Methyl-2-oxopentanoate + CO2 <=> (2S)-2-Isopropyl-3-oxosuccinate (R01652). Non-enzymatic.

[Reaction sequence 35 (genes listed for only part of it)]
(1) Acetyl-CoA <=> Malonyl-CoA. ATP + Acetyl-CoA + HCO3- <=> ADP + Orthophosphate + Malonyl-CoA (R00742, EC 6.4.1.2). Catalysed by acetyl-CoA carboxylase, biotin carboxylase subunit: accC (CWS35_23050); acetyl-CoA carboxylase carboxyl transferase subunit alpha: CWS35_04185; acetyl-CoA carboxylase carboxyl transferase subunit beta: CWS35_05595; acetyl-CoA carboxylase biotin carboxyl carrier protein: accB (CWS35_23055).
(2) Malonyl-CoA <=> Malonyl-[acyl-carrier protein]. Malonyl-CoA + Acyl-carrier protein <=> CoA + Malonyl-[acyl-carrier protein] (R01626, EC 2.3.1.39). Catalysed by [acyl-carrier-protein] S-malonyltransferase: fabD (CWS35_22235).
(3) From the substrate of step 1: Acetyl-CoA <=> Acetyl-[acyl-carrier protein]. Reaction R01624. No gene is listed for this step.
(4) Acetyl-[acyl-carrier protein] + Malonyl-[acyl-carrier protein] <=> Acetoacetyl-[acp]. Reaction R04355 (CWS35_05450, fabF, CWS35_28175, CWS35_28180), as in step 1 of reaction sequence 1.
  Alternative to steps 3-4: Acetyl-CoA + Malonyl-[acyl-carrier protein] <=> Acetoacetyl-[acp]. Acetyl-CoA + Malonyl-[acyl-carrier protein] <=> Acetoacetyl-[acp] + CoA + CO2 (R10707, EC 2.3.1.180). Catalysed by 3-oxoacyl-[acyl-carrier-protein] synthase III: CWS35_26575.

[Reaction sequence 36]
(1) D-Glucose 1-phosphate <=> dTDP-glucose. dTTP + D-Glucose 1-phosphate <=> Diphosphate + dTDP-glucose (R02328, EC 2.7.7.24). Catalysed by glucose-1-phosphate thymidylyltransferase: rfbA (CWS35_18940), rfbA (CWS35_35970).
(2) dTDP-glucose <=> dTDP-4-oxo-6-deoxy-D-glucose. dTDP-glucose <=> dTDP-4-oxo-6-deoxy-D-glucose + H2O (R06513, EC 4.2.1.46). Catalysed by dTDP-glucose 4,6-dehydratase: rfbB (CWS35_18935), rfbB (CWS35_35975).
(3) dTDP-4-oxo-6-deoxy-D-glucose <=> dTDP-4-dehydro-beta-L-rhamnose (R06514, EC 5.1.3.13). Catalysed by dTDP-4-dehydrorhamnose 3,5-epimerase: rfbC (CWS35_18945).
(4) dTDP-4-dehydro-beta-L-rhamnose <=> dTDP-L-rhamnose. dTDP-L-rhamnose + NADP+ <=> dTDP-4-dehydro-beta-L-rhamnose + NADPH + H+ (R02777, EC 1.1.1.133). Catalysed by dTDP-4-dehydrorhamnose reductase: rfbD (CWS35_18950).

[Reaction sequence 37]
(1) Octanoyl-[acp] <=> [Lipoyl-carrier protein E2]-N6-octanoyl-L-lysine. Octanoyl-[acp] + Lipoyl-carrier protein E2 <=> [Lipoyl-carrier protein E2]-N6-octanoyl-L-lysine + Acyl-carrier protein (R12427, EC 2.3.1.181). Catalysed by lipoyl(octanoyl) transferase: CWS35_21225.
(2) [Lipoyl-carrier protein E2]-N6-octanoyl-L-lysine <=> Enzyme N6-(dihydrolipoyl)lysine. [Lipoyl-carrier protein E2]-N6-octanoyl-L-lysine + [Fe-S] cluster scaffold protein carrying a [4Fe-4S]2+ cluster + 2 S-Adenosyl-L-methionine + 2 Reduced [2Fe-2S] ferredoxin + 8 H+ <=> Enzyme N6-(dihydrolipoyl)lysine + [Fe-S] cluster scaffold protein + 2 Hydrogen sulfide + 4 Fe2+ + 2 L-Methionine + 2 5'-Deoxyadenosine + 2 Oxidized [2Fe-2S] ferredoxin (R12423, EC 2.8.1.8). Catalysed by lipoyl synthase: lipA (CWS35_25225).
(3) From the substrate of step 1: Octanoyl-[acp] <=> [Glycine cleavage system H]-N6-octanoyl-L-lysine. Octanoyl-[acp] + Glycine cleavage system H <=> [Glycine cleavage system H]-N6-octanoyl-L-lysine + Acyl-carrier protein (R12428, EC 2.3.1.181). Catalysed by lipoyl(octanoyl) transferase: CWS35_21225.
(4) [Glycine cleavage system H]-N6-octanoyl-L-lysine <=> Dihydrolipoylprotein. [Glycine cleavage system H]-N6-octanoyl-L-lysine + [Fe-S] cluster scaffold protein carrying a [4Fe-4S]2+ cluster + 2 S-Adenosyl-L-methionine + 2 Reduced [2Fe-2S] ferredoxin + 8 H+ <=> Dihydrolipoylprotein + [Fe-S] cluster scaffold protein + 2 Hydrogen sulfide + 4 Fe2+ + 2 L-Methionine + 2 5'-Deoxyadenosine + 2 Oxidized [2Fe-2S] ferredoxin (R12424, EC 2.8.1.8). Catalysed by lipoyl synthase: lipA.

[Reaction sequence 38]
(1) 3-Phospho-D-glycerate <=> 3-Phosphonooxypyruvate. 3-Phospho-D-glycerate + NAD+ <=> 3-Phosphonooxypyruvate + NADH + H+ (R01513, EC 1.1.1.95). Catalysed by D-3-phosphoglycerate dehydrogenase / 2-oxoglutarate reductase: CWS35_12590, CWS35_12715, CWS35_13875, CWS35_17825, CWS35_19310, CWS35_24460, CWS35_33315, CWS35_34695.
(2) 3-Phosphonooxypyruvate <=> O-Phospho-L-serine. O-Phospho-L-serine + 2-Oxoglutarate <=> 3-Phosphonooxypyruvate + L-Glutamate (R04173, EC 2.6.1.52). Catalysed by phosphoserine aminotransferase: CWS35_12585.
(3) O-Phospho-L-serine <=> L-Serine. O-Phospho-L-serine + H2O <=> L-Serine + Orthophosphate (R00582, EC 3.1.3.3). Catalysed by phosphoserine phosphatase: serB (CWS35_33170).

[Reaction sequence 39]
(1) L-Glutamate <=> L-Glutamyl 5-phosphate. ATP + L-Glutamate <=> ADP + L-Glutamyl 5-phosphate (R00239, EC 2.7.2.11). Catalysed by glutamate 5-kinase: CWS35_07295.
(2) L-Glutamyl 5-phosphate <=> L-Glutamate 5-semialdehyde. L-Glutamate 5-semialdehyde + Orthophosphate + NADP+ <=> L-Glutamyl 5-phosphate + NADPH + H+ (R03313, EC 1.2.1.41). Catalysed by glutamate-5-semialdehyde dehydrogenase: CWS35_07290.
(3) L-Glutamate 5-semialdehyde <=> (S)-1-Pyrroline-5-carboxylate. L-Glutamate 5-semialdehyde <=> (S)-1-Pyrroline-5-carboxylate + H2O (R03314). Non-enzymatic.
(4) (S)-1-Pyrroline-5-carboxylate <=> L-Proline. L-Proline + NADP+ <=> (S)-1-Pyrroline-5-carboxylate + NADPH + H+ (R01251, EC 1.5.1.2). Catalysed by pyrroline-5-carboxylate reductase: CWS35_36940.

[Reaction sequence 40]
(1) Propanoyl-CoA <=> (S)-Methylmalonyl-CoA. ATP + Propanoyl-CoA + HCO3- <=> ADP + Orthophosphate + (S)-Methylmalonyl-CoA (R01859, EC 6.4.1.3). Catalysed by propionyl-CoA carboxylase alpha subunit: CWS35_21190; propionyl-CoA carboxylase beta subunit: CWS35_20865.
(2) (S)-Methylmalonyl-CoA <=> (R)-Methylmalonyl-CoA. (R)-Methylmalonyl-CoA <=> (S)-Methylmalonyl-CoA (R02765, EC 5.1.99.1). Catalysed by methylmalonyl-CoA/ethylmalonyl-CoA epimerase: mce (CWS35_26005).
(3) (R)-Methylmalonyl-CoA <=> Succinyl-CoA (R00833, EC 5.4.99.2). Catalysed by methylmalonyl-CoA mutase: CWS35_18530, CWS35_18540.

[Reaction sequence 41]
(1) alpha-D-Glucose <=> alpha-D-Glucose 6-phosphate. Polyphosphate + alpha-D-Glucose <=> Polyphosphate + alpha-D-Glucose 6-phosphate (R02189, EC 2.7.1.63). Catalysed by polyphosphate glucokinase: CWS35_22860.
(2) alpha-D-Glucose 6-phosphate <=> D-Glucose 1-phosphate. D-Glucose 1-phosphate <=> alpha-D-Glucose 6-phosphate (R00959, EC 5.4.2.2). Catalysed by phosphoglucomutase: CWS35_35570; phosphomannomutase / phosphoglucomutase: CWS35_09245.
(3) D-Glucose 1-phosphate <=> UDP-glucose. UTP + D-Glucose 1-phosphate <=> Diphosphate + UDP-glucose (R00289, EC 2.7.7.9). Catalysed by UTP--glucose-1-phosphate uridylyltransferase: galU (CWS35_01820).

[Reaction sequence 42]
(1) Nitrate <=> Nitrite. Nitrite + Acceptor + H2O <=> Nitrate + Reduced acceptor (R00798, EC 1.7.99.-). Catalysed by assimilatory nitrate reductase catalytic subunit: CWS35_20395.
(2) Nitrite <=> Ammonia. Ammonia + 3 NAD+ + 2 H2O <=> Nitrite + 3 NADH + 3 H+ (R00787, EC 1.7.1.4). Catalysed by nitrite reductase [NAD(P)H] small subunit: nirD (CWS35_20390); nitrite reductase [NAD(P)H] large subunit: CWS35_20385. Alternatively: Ammonia + 3 NADP+ + 2 H2O <=> Nitrite + 3 NADPH + 3 H+ (R00789, EC 1.7.1.4). Catalysed by nitrite reductase [NAD(P)H] small subunit: nirD; nitrite reductase [NAD(P)H] large subunit: CWS35_20385.

[Reaction sequence 43]
(1) Pyruvate + Thiamin diphosphate => 2-(alpha-Hydroxyethyl)thiamine diphosphate. Pyruvate + Thiamin diphosphate <=> 2-(alpha-Hydroxyethyl)thiamine diphosphate + CO2 (R00014, EC 1.2.4.1, 2.2.1.6). Catalysed by pyruvate dehydrogenase E1 component subunit alpha: pdhA (CWS35_25575); pyruvate dehydrogenase E1 component subunit beta: CWS35_25570; pyruvate dehydrogenase E1 component: CWS35_17350; acetolactate synthase I/II/III large subunit: CWS35_15640, CWS35_18075, CWS35_28270, CWS35_33160, CWS35_35230, CWS35_35575, CWS35_36335; acetolactate synthase I/III small subunit: CWS35_33150.
(2) 2-(alpha-Hydroxyethyl)thiamine diphosphate + Enzyme N6-(lipoyl)lysine <=> [Dihydrolipoyllysine-residue acetyltransferase] S-acetyldihydrolipoyllysine + Thiamin diphosphate (R03270, EC 1.2.4.1). Catalysed by pyruvate dehydrogenase E1 component subunit alpha: pdhA; pyruvate dehydrogenase E1 component subunit beta: CWS35_25570; pyruvate dehydrogenase E1 component: CWS35_17350.
(3) [Dihydrolipoyllysine-residue acetyltransferase] S-acetyldihydrolipoyllysine => Acetyl-CoA + Enzyme N6-(dihydrolipoyl)lysine. Acetyl-CoA + Enzyme N6-(dihydrolipoyl)lysine <=> CoA + [Dihydrolipoyllysine-residue acetyltransferase] S-acetyldihydrolipoyllysine (R02569, EC 2.3.1.12). Catalysed by pyruvate dehydrogenase E2 component (dihydrolipoyllysine-residue acetyltransferase): CWS35_25560.
  Alternative to steps 1-3: Pyruvate <=> Acetyl-CoA. Pyruvate + CoA + NAD+ <=> Acetyl-CoA + CO2 + NADH + H+ (R00209, EC 1.2.1.104). Catalysed by pyruvate dehydrogenase E1 component subunit alpha: pdhA; pyruvate dehydrogenase E1 component subunit beta: CWS35_25570; pyruvate dehydrogenase E1 component: CWS35_17350; dihydrolipoyl dehydrogenase: CWS35_07190, lpdA; pyruvate dehydrogenase E2 component (dihydrolipoyllysine-residue acetyltransferase): CWS35_25560. Alternatively: 2 Reduced ferredoxin + Acetyl-CoA + CO2 + 2 H+ <=> 2 Oxidized ferredoxin + Pyruvate + CoA (R01196, EC 1.2.7.11). Catalysed by 2-oxoglutarate/2-oxoacid ferredoxin oxidoreductase subunit alpha: CWS35_34365; 2-oxoglutarate/2-oxoacid ferredoxin oxidoreductase subunit beta: CWS35_34370.
(4) Enzyme N6-(dihydrolipoyl)lysine <=> Enzyme N6-(lipoyl)lysine. Reaction R07618 (CWS35_07190, lpdA), as in step 6 of reaction sequence 4.

[Reaction sequence 44]
(1) Phosphatidylethanolamine <=> Phosphatidyl-N-methylethanolamine. S-Adenosyl-L-methionine + Phosphatidylethanolamine <=> S-Adenosyl-L-homocysteine + Phosphatidyl-N-methylethanolamine (R02056, EC 2.1.1.17). Catalysed by phosphatidylethanolamine/phosphatidyl-N-methylethanolamine N-methyltransferase: CWS35_05970, CWS35_07465, CWS35_12965, CWS35_25660, CWS35_33815.
(2) Phosphatidyl-N-methylethanolamine <=> Phosphatidyl-N-dimethylethanolamine. S-Adenosyl-L-methionine + Phosphatidyl-N-methylethanolamine <=> S-Adenosyl-L-homocysteine + Phosphatidyl-N-dimethylethanolamine (R03424, EC 2.1.1.71). Catalysed by phosphatidylethanolamine/phosphatidyl-N-methylethanolamine N-methyltransferase: CWS35_05970, CWS35_07465, CWS35_12965, CWS35_25660, CWS35_33815.

Name of this pathway: Metabolic pathways - Bradyrhizobium sp. SK17
KEGG pathway brk01100
